Cardiolipin Biosynthesis CL(11:0/a-15:0/i-17:0/21:0) (SMP0186329)

Organism: Homo sapiens
Category: Metabolite Pathway / Metabolic

Summary
Cardiolipin (CL) is an important component of the inner mitochondrial membrane where it constitutes about 20% of the total lipid composition. It is essential for the optimal function of numerous enzymes that are involved in mitochondrial energy metabolism (Wikipedia). Cardiolipin biosynthesis occurs mainly in the mitochondria, but there also exists an alternative synthesis route for CDP-diacylglycerol that takes place in the endoplasmic reticulum. This second route may supplement this pathway. All membrane-localized enzymes are coloured dark green in the image. First, dihydroxyacetone phosphate (or glycerone phosphate) from glycolysis is used by the cytosolic enzyme glycerol-3-phosphate dehydrogenase [NAD(+)] to synthesize sn-glycerol 3-phosphate. Second, the mitochondrial outer membrane enzyme glycerol-3-phosphate acyltransferase esterifies an acyl-group to the sn-1 position of sn-glycerol 3-phosphate to form 1-acyl-sn-glycerol 3-phosphate (lysophosphatidic acid or LPA). Third, the enzyme 1-acyl-sn-glycerol-3-phosphate acyltransferase converts LPA into phosphatidic acid (PA or 1,2-diacyl-sn-glycerol 3-phosphate) by esterifying an acyl-group to the sn-2 position of the glycerol backbone. PA is then transferred to the inner mitochondrial membrane to continue cardiolipin synthesis. Fourth, magnesium-dependent phosphatidate cytidylyltransferase catalyzes the conversion of PA into CDP-diacylglycerol. Fifth, CDP-diacylglycerol--glycerol-3-phosphate 3-phosphatidyltransferase synthesizes phosphatidylglycerophosphate (PGP). Sixth, phosphatidylglycerophosphatase and protein-tyrosine phosphatase dephosphorylates PGP to form phosphatidylglycerol (PG). Last, cardiolipin synthase catalyzes the synthesis of cardiolipin by transferring a phosphatidyl group from a second CDP-diacylglycerol to PG. It requires a divalent metal cation cofactor.

References
PMID 16678169, PMID 21173190, PMID 22409430, PMID 18238778, PMID 16460752, PMID 24549054, PMID 7772607, PMID 14702039, PMID 17974005